Nicotinate and nicotinamide metabolism in Metamycoplasma hominis ATCC 23114
Subsystem of KBase model GCF_000085865.1, a genome-scale metabolic model of Metamycoplasma hominis ATCC 23114. It holds 10 reactions and 5 genes.
The model file names no subsystems; reactions are grouped by the subsystem or pathway that their identifiers have in BiGG, VMH, KEGG or MetaCyc, so a group may be only a fragment of its pathway.

reaction | equation | compartment | EC | gene rule | PMID
N-Ribosylnicotinamide:orthophosphate ribosyltransferase | Phosphate + N-Ribosylnicotinamide <-> H+ + Nicotinamide + Ribose 1-phosphate | cytosol | 2.4.2.1 | MHO_RS01880 | -
Nicotinamide amidohydrolase | H2O + Nicotinamide -> NH3 + Niacin | cytosol | 3.5.1.19, 3.5.1.4 | MHO_RS02795 | -
Nicotinate D-ribonucleoside:orthophosphate ribosyltransferase | Phosphate + Nicotinate D-ribonucleoside <-> H+ + Niacin + Ribose 1-phosphate | cytosol | 2.4.2.1 | MHO_RS01880 | -
Nicotinate D-ribonucleotide:diphosphate phosphoribosyltransferase | PPi + Nicotinate ribonucleotide <-> PRPP + Niacin | cytosol | 2.4.2.11 | MHO_RS02940 | -
Nicotinate-nucleotide:pyrophosphate phosphoribosyltransferase (carboxylating) | H+ + PRPP + Quinolinate -> CO2 + PPi + Nicotinate ribonucleotide | cytosol | 2.4.2.19 | - | -
ATP:nicotinamide-nucleotide adenylyltransferase | ATP + Nicotinate ribonucleotide <-> PPi + Deamido-NAD | cytosol | 2.7.7.1, 2.7.7.18 | MHO_RS00695 | -
deamido-NAD+:ammonia ligase (AMP-forming) | ATP + NH3 + Deamido-NAD -> NAD + PPi + AMP + 2 H+ | cytosol | 6.3.1.5, 6.3.5.1 | MHO_RS01030 | -
NADP+ 2'-phosphohydrolase | NAD + Phosphate -> H2O + NADP | cytosol | 3.1.3.-, 3.1.3.2 | - | -
L-aspartate:oxygen oxidoreductase | O2 + L-Aspartate -> H2O2 + H+ + Iminoaspartate | cytosol | 1.4.3.16 | - | -
glycerone phosphate:iminosuccinate alkyltransferase (cyclizing) | Glycerone-phosphate + Iminoaspartate -> 2 H2O + Phosphate + Quinolinate | cytosol | 2.5.1.72 | - | -